AGORA2 Porphyromonadaceae nov ERR2221202: Nucleotide interconversion
Organism: Porphyromonadaceae nov ERR2221202
50 reactions and 21 genes.
Reactions are grouped by the subsystem they have in other AGORA2 strains.

1. 2,3-Cyclic UMP 3-nucleotidohydrolase (23PDE2), EC 3.1.4.16
   2,3-cyclic UMP(1-) + H2O → 3-UMP(2-) + H+  (cytoplasm)
   Genes: ERR2221202.contigs.RAST.CDS.2

2. 2,3-Cyclic CMP 3-nucleotidohydrolase (23PDE4), EC 3.1.4.16
   2,3-Cyclic CMP + H2O → 3-cmp + H+  (cytoplasm)
   Genes: ERR2221202.contigs.RAST.CDS.2

3. 2,3-Cyclic AMP 3-nucleotidohydrolase (23PDE7), EC 3.1.4.16
   2,3-Cyclic AMP + H2O → 3-AMP(2-) + H+  (cytoplasm)
   Genes: ERR2221202.contigs.RAST.CDS.2

4. 2,3-Cyclic GMP 3-nucleotidohydrolase (23PDE9), EC 3.1.4.16
   2,3-Cyclic GMP + H2O → 3-GMP + H+  (cytoplasm)
   Genes: ERR2221202.contigs.RAST.CDS.2

5. Adenylate Kinase (ADK1), EC 2.7.4.3
   AMP + ATP ⇌ 2 ADP  (cytoplasm)
   Genes: ERR2221202.contigs.RAST.CDS.1373

6. ADPribose Diphosphatase (ADPRDP), EC 3.6.1.13
   ADPribose + H2O → AMP + 2 H+ + alpha-D-Ribose 5-phosphate  (cytoplasm)
   Genes: ERR2221202.contigs.RAST.CDS.2735

7. Adenylosuccinate Synthase (ADSS), EC 6.3.4.4
   L-aspartate + GTP + IMP → N6-(1,2-Dicarboxyethyl)-AMP + GDP + 2 H+ + phosphate  (cytoplasm)
   Genes: ERR2221202.contigs.RAST.CDS.454

8. 3, 5-Bisphosphate Nucleotidase (BPNT), EC 3.1.3.7, 3.1.3.97
   H2O + adenosine 3,5-bismonophosphate(4-) → AMP + phosphate  (cytoplasm)

9. ATPcytidine 5-Phosphotransferase (CYTDK1), EC 2.7.1.213, 2.7.1.48
   ATP + Cytidine → ADP + CMP + H+  (cytoplasm)
   Genes: ERR2221202.contigs.RAST.CDS.1027 or ERR2221202.contigs.RAST.CDS.2720

10. cytidine kinase (GTP) (CYTDK2), EC 2.7.1.213, 2.7.1.48
   Cytidine + GTP → CMP + GDP + H+  (cytoplasm)
   Genes: ERR2221202.contigs.RAST.CDS.1027 or ERR2221202.contigs.RAST.CDS.2720

11. Cytidylate Kinase (CMP) (CYTK1), EC 2.7.4.14, 2.7.4.25
   ATP + CMP ⇌ ADP + CDP  (cytoplasm)
   Genes: ERR2221202.contigs.RAST.CDS.2521 or ERR2221202.contigs.RAST.CDS.1846

12. Nucleoside-Diphosphate Kinase (ATP:CDP) (NDPK3), EC 2.7.4.6
   ATP + CDP ⇌ ADP + CTP  (cytoplasm)
   Genes: ERR2221202.contigs.RAST.CDS.736

13. ribonucleoside-triphosphate reductase (CTP) (RNTR3), EC 1.17.4.2
   CTP + Reduced thioredoxin → dCTP + H2O + Oxidized thioredoxin  (cytoplasm)
   Genes: ERR2221202.contigs.RAST.CDS.350

14. Nucleoside-Diphosphate Kinase (ATP:dCDP) (NDPK7), EC 2.7.4.6
   ATP + dCDP ⇌ ADP + dCTP  (cytoplasm)
   Genes: ERR2221202.contigs.RAST.CDS.736

15. Cytidylate Kinase (dCMP) (CYTK2), EC 2.7.4.13, 2.7.4.14, 2.7.4.25
   ATP + dCMP ⇌ ADP + dCDP  (cytoplasm)
   Genes: ERR2221202.contigs.RAST.CDS.1846 or ERR2221202.contigs.RAST.CDS.2521

16. Deoxyguanylate Kinase (dGMP:ATP) (DGK1), EC 2.7.4.12, 2.7.4.13, 2.7.4.8
   ATP + dGMP ⇌ ADP + dGDP  (cytoplasm)
   Genes: ERR2221202.contigs.RAST.CDS.2856

17. Nucleoside-Diphosphate Kinase (ATP:dGDP) (NDPK5), EC 2.7.4.6
   ATP + dGDP ⇌ ADP + dGTP  (cytoplasm)
   Genes: ERR2221202.contigs.RAST.CDS.736

18. Nucleoside triphosphate tripolyhydrolase (NTPTP1), EC 3.1.5.1
   dGTP + H2O → Deoxyguanosine + triphosphate(5-)  (cytoplasm)
   Genes: ERR2221202.contigs.RAST.CDS.446

19. adenylate kinase (Inorganic triphosphate) (ADK2), EC 2.7.4.3
   AMP + triphosphate(5-) ⇌ ADP + Diphosphate  (cytoplasm)
   Genes: ERR2221202.contigs.RAST.CDS.1373

20. Deoxyuridine Kinase (ATP:Deoxyuridine) (DURIK1), EC 2.7.1.145, 2.7.1.21
   ATP + Deoxyuridine → ADP + dUMP + H+  (cytoplasm)
   Genes: ERR2221202.contigs.RAST.CDS.1102

21. Thymidylate Synthase (TMDS), EC 2.1.1.45
   dUMP + 5,10-Methylenetetrahydrofolate → 7,8-Dihydrofolate + dTMP  (cytoplasm)
   Genes: ERR2221202.contigs.RAST.CDS.614

22. DTMP Kinase (DTMPK), EC 2.7.4.12, 2.7.4.13, 2.7.4.9
   ATP + dTMP → ADP + dTDP  (cytoplasm)

23. Nucleoside-Diphosphate Kinase (ATP:dTDP) (NDPK4), EC 2.7.4.6
   ATP + dTDP ⇌ ADP + dTTP  (cytoplasm)
   Genes: ERR2221202.contigs.RAST.CDS.736

24. Deoxyuridine Phosphorylase (DURIPP), EC 2.4.2.1, 2.4.2.2, 2.4.2.3, 2.4.2.4
   Deoxyuridine + phosphate ⇌ 2-Deoxy-D-ribose 1-phosphate + uracil  (cytoplasm)
   Genes: ERR2221202.contigs.RAST.CDS.2534 or ERR2221202.contigs.RAST.CDS.139

25. IMP Dehydrogenase (IMPD), EC 1.1.1.205
   H2O + IMP + NAD+ → H+ + NADH + Xanthosine 5-phosphate  (cytoplasm)
   Genes: ERR2221202.contigs.RAST.CDS.2486

26. GMP Synthase (GMPS2), EC 6.3.5.2
   ATP + L-glutamine + H2O + Xanthosine 5-phosphate → AMP + L-glutamate + GMP + 2 H+ + Diphosphate  (cytoplasm)
   Genes: ERR2221202.contigs.RAST.CDS.379

27. Guanylate Kinase (GMP:ATP) (GK1), EC 2.7.4.8
   ATP + GMP ⇌ ADP + GDP  (cytoplasm)
   Genes: ERR2221202.contigs.RAST.CDS.2856

28. guanylate kinase (GMPdATP) (GK2), EC 2.7.4.8
   dATP + GMP ⇌ dADP + GDP  (cytoplasm)
   Genes: ERR2221202.contigs.RAST.CDS.2856

29. Nucleoside-Diphosphate Kinase (ATP:dADP) (NDPK8), EC 2.7.4.6
   ATP + dADP ⇌ ADP + dATP  (cytoplasm)
   Genes: ERR2221202.contigs.RAST.CDS.736

30. ATP:AMP Phosphotransferase Ec:2.7.4.11 (r0345)
   ATP + dAMP(2-) ⇌ ADP + dADP  (cytoplasm)
   Genes: ERR2221202.contigs.RAST.CDS.1373

31. 5-Nucleotidase (GMP) (NTD9), EC 3.1.3.5
   GMP + H2O → Guanosine + phosphate  (cytoplasm)
   Genes: ERR2221202.contigs.RAST.CDS.1351 or ERR2221202.contigs.RAST.CDS.2

32. 5-Nucleotidase (XMP) (NTD10), EC 3.1.3.5
   H2O + Xanthosine 5-phosphate → phosphate + xanthosine  (cytoplasm)
   Genes: ERR2221202.contigs.RAST.CDS.1351 or ERR2221202.contigs.RAST.CDS.2

33. Purine-Nucleoside Phosphorylase (Xanthosine) (PUNP7), EC 2.4.2.-, 2.4.2.1
   phosphate + xanthosine ⇌ alpha-D-Ribose 1-phosphate + Xanthine  (cytoplasm)
   Genes: ERR2221202.contigs.RAST.CDS.139 or ERR2221202.contigs.RAST.CDS.2534

34. Purine-Nucleoside Phosphorylase (Adenosine) (PUNP1), EC 2.4.2.1
   Adenosine + phosphate ⇌ Adenine + alpha-D-Ribose 1-phosphate  (cytoplasm)
   Genes: ERR2221202.contigs.RAST.CDS.139 or ERR2221202.contigs.RAST.CDS.2534

35. Nucleoside-Diphosphate Kinase (ATP:GDP) (NDPK1), EC 2.7.4.6
   ATP + GDP ⇌ ADP + GTP  (cytoplasm)
   Genes: ERR2221202.contigs.RAST.CDS.736

36. Nucleoside-Diphosphate Kinase (ATP:UDP) (NDPK2), EC 2.7.4.6
   ATP + UDP ⇌ ADP + UTP  (cytoplasm)
   Genes: ERR2221202.contigs.RAST.CDS.736

37. CTP Synthase (NH3) (CTPS1), EC 6.3.4.2
   ATP + Ammonium + UTP → ADP + CTP + 2 H+ + phosphate  (cytoplasm)
   Genes: ERR2221202.contigs.RAST.CDS.1129

38. UTPcytidine 5-phosphotransferase (CYTDK4), EC 2.7.1.48
   Cytidine + UTP → CMP + H+ + UDP  (cytoplasm)
   Genes: ERR2221202.contigs.RAST.CDS.1027 or ERR2221202.contigs.RAST.CDS.2720

39. ribonucleoside-triphosphate reductase (UTP) (RNTR4), EC 1.17.4.2
   Reduced thioredoxin + UTP → dUTP + H2O + Oxidized thioredoxin  (cytoplasm)
   Genes: ERR2221202.contigs.RAST.CDS.350

40. Nucleoside-Diphosphate Kinase (ATP:dUDP) (NDPK6), EC 2.7.4.6
   ATP + dUDP ⇌ ADP + dUTP  (cytoplasm)
   Genes: ERR2221202.contigs.RAST.CDS.736

41. 5-Nucleotidase (dAMP) (NTD6), EC 3.1.3.5, 3.1.3.89
   dAMP(2-) + H2O → 2-deoxyadenosine + phosphate  (cytoplasm)
   Genes: ERR2221202.contigs.RAST.CDS.1351 or ERR2221202.contigs.RAST.CDS.2

42. 5-Nucleotidase (AMP) (NTD7), EC 3.1.3.5
   AMP + H2O → Adenosine + phosphate  (cytoplasm)
   Genes: ERR2221202.contigs.RAST.CDS.1351 or ERR2221202.contigs.RAST.CDS.2

43. 5-Nucleotidase (dGMP) (NTD8), EC 3.1.3.5, 3.1.3.89
   dGMP + H2O → Deoxyguanosine + phosphate  (cytoplasm)
   Genes: ERR2221202.contigs.RAST.CDS.2 or ERR2221202.contigs.RAST.CDS.1351

44. guanosine-3,5-bis(diphosphate) 3-diphosphatase (PPGPPDP), EC 3.1.7.2
   H2O + Guanosine 3,5-bis(diphosphate) → GDP + Diphosphate  (cytoplasm)
   Genes: ERR2221202.contigs.RAST.CDS.2588

45. ribonucleoside-triphosphate reductase (ATP) (RNTR1), EC 1.17.4.2
   ATP + Reduced thioredoxin → dATP + H2O + Oxidized thioredoxin  (cytoplasm)
   Genes: ERR2221202.contigs.RAST.CDS.350

46. ribonucleoside-triphosphate reductase (GTP) (RNTR2), EC 1.17.4.2
   GTP + Reduced thioredoxin → dGTP + H2O + Oxidized thioredoxin  (cytoplasm)
   Genes: ERR2221202.contigs.RAST.CDS.350

47. Thymidine Kinase (ATP:Thymidine) (TMDK1), EC 2.7.1.145, 2.7.1.21
   ATP + Thymidine → ADP + dTMP + H+  (cytoplasm)
   Genes: ERR2221202.contigs.RAST.CDS.1102

48. uridylate kinase (UMP) (URIDK1), EC 2.7.4.22
   ATP + UMP → ADP + UDP  (cytoplasm)

49. ITPcytidine 5-phosphotransferase (CYTDK3), EC 2.7.4.14
   Cytidine + ITP(3-) → CMP + H+ + IDP(3-)  (cytoplasm)
   Genes: ERR2221202.contigs.RAST.CDS.2521 or ERR2221202.contigs.RAST.CDS.1846

50. Nucleoside-Diphosphate Kinase (ATP:IDP) (NDPK9), EC 2.7.4.6
   ATP + IDP(3-) ⇌ ADP + ITP(3-)  (cytoplasm)
   Genes: ERR2221202.contigs.RAST.CDS.736